Mus musculus (SchroederLabWSU/ecMMU1868-TPS): Squalene and cholesterol synthesis
Organism: Mus musculus
5 reactions and 6 genes.

1. Desmosterol Reductase (DSREDUCr)
   Desmosterol + Proton + Nicotinamide Adenine Dinucleotide Phosphate - Reduced -> Cholesterol + Nicotinamide Adenine Dinucleotide Phosphate  (endoplasmic_reticulum)
   Genes: Dhcr24

2. Mevalonate kinase  atp (MEVK1), EC 2.7.1.36
   Adenosine Triphosphate + (R)-Mevalonate -> (R)-5-Phosphonatomevalonate + Adenosine Diphosphate + Proton  (cytoplasm)
   Genes: Mvk

3. Phosphomevalonate kinase (PMEVK), EC 2.7.4.2
   (R)-5-Phosphonatomevalonate + Adenosine Triphosphate -> (R)-5-Diphosphomevalonate + Adenosine Diphosphate  (cytoplasm)
   Genes: Pmvk

4. Diphosphomevalonate decarboxylase (DPMVD), EC 4.1.1.33
   (R)-5-Diphosphomevalonate + Adenosine Triphosphate -> Adenosine Diphosphate + Carbon Dioxide + Isopentenyl Diphosphate + Orthophosphate  (cytoplasm)
   Genes: Mvd

5. Isopentenyl-diphosphate D-isomerase (IPDDI), EC 5.3.3.2
   Isopentenyl Diphosphate <-> Dimethylallyl Diphosphate  (cytoplasm)
   Genes: Idi1 or Idi2

Genes: Mvd, Dhcr24, Idi1, Idi2, Mvk, Pmvk